De Novo Triacylglycerol Biosynthesis TG(18:0/15:0/18:3(6Z,9Z,12Z)) (SMP0018276, PW019151)

Organism: Homo sapiens
Category: Metabolite Pathway / Metabolic

Reactions and transport:
1. NADH + Dihydroxyacetone phosphate + Hydrogen Ion => NAD + Glycerol 3-phosphate; catalysed by Glycerol-3-phosphate dehydrogenase [NAD(+)], cytoplasmic (GPD1)
2. Stearoyl-CoA + Glycerol 3-phosphate => Coenzyme A + LPA(18:0/0:0); catalysed by Glycerol-3-phosphate acyltransferase 1, mitochondrial (GPAM)
3. LPA(18:0/0:0) + Pentadecanoyl-CoA => Coenzyme A + PA(18:0/15:0); catalysed by 1-acyl-sn-glycerol-3-phosphate acyltransferase alpha (AGPAT1)
4. Water + PA(18:0/15:0) => Phosphate + DG(18:0/15:0/0:0); catalysed by Phosphatidate phosphatase LPIN1 (LPIN1)
5. gamma-Linolenoyl-CoA + DG(18:0/15:0/0:0) => Coenzyme A + TG(18:0/15:0/18:3(6Z,9Z,12Z)); catalysed by Diacylglycerol O-acyltransferase 1 (DGAT1)

Linked pathways:
Glycolysis via Dihydroxyacetone phosphate

Proteins:
Glycerol-3-phosphate acyltransferase 1, mitochondrial (GPAM, Q9HCL2); Glycerol-3-phosphate dehydrogenase [NAD(+)], cytoplasmic (GPD1, P21695); 1-acyl-sn-glycerol-3-phosphate acyltransferase alpha (AGPAT1, Q99943); Diacylglycerol O-acyltransferase 1 (DGAT1, O75907); Phosphatidate phosphatase LPIN1 (LPIN1, Q14693)

Metabolites:
Coenzyme A; DG(18:0/15:0/0:0); Dihydroxyacetone phosphate; Glycerol 3-phosphate; Hydrogen Ion; LPA(18:0/0:0); NAD; NADH; PA(18:0/15:0); Pentadecanoyl-CoA; Phosphate; Stearoyl-CoA; TG(18:0/15:0/18:3(6Z,9Z,12Z)); Water; gamma-Linolenoyl-CoA

Description:
A triglyceride (TG, triacylglycerol, TAG, or triacylglyceride) is an ester derived from glycerol and three fatty acids. Triglycerides are the main constituents of body fat in humans and other animals, as well as vegetable fat. They are also present in the blood to enable the bidirectional transference of adipose fat and blood glucose from the liver, and are a major component of human skin oils. (Wikipedia) De novo biosynthesis of triglycerides is also known as the phosphatidic acid pathway, and it is mainly associated with the liver and adipose tissue. All membrane-localized enzymes are coloured dark green in the image. First, dihydroxyacetone phosphate (or glycerone phosphate) from glycolysis is used by the cytosolic enzyme glycerol-3-phosphate dehydrogenase [NAD(+)] to synthesize sn-glycerol 3-phosphate. Second, the mitochondrial outer membrane enzyme glycerol-3-phosphate acyltransferase esterifies an acyl-group to the sn-1 position of sn-glycerol 3-phosphate to form 1-acyl-sn-glycerol 3-phosphate (lysophosphatidic acid or LPA). The next three steps are localized to the endoplasmic reticulum membrane. The enzyme 1-acyl-sn-glycerol-3-phosphate acyltransferase converts LPA into phosphatidic acid (1,2-diacyl-sn-glycerol 3-phosphate) by esterifying an acyl-group to the sn-2 position of the glycerol backbone. Next, magnesium-dependent phosphatidate phosphatase catalyzes the conversion of phosphatidic acid into diacylglycerol. Last, the enzyme diacylglycerol O-acyltransferase synthesizes triacylglycerol from diacylglycerol and a fatty acyl-CoA.

References:
PMID 18238778, PMID 21873652, PMID 16214399, PMID 8944226, PMID 24549054, PMID 7772607, PMID 14702039, PMID 17974005